One subsystem of Path2Models BMID000000142693, a genome-scale metabolic model of Staphylococcus aureus subsp. aureus LGA251: 4 reactions and 4 genes.
The model assigns no subsystems; reactions are grouped by the KEGG pathway of their KEGG reaction, so a group may be only a fragment of its pathway. Arrows are two-way because the pipeline did not curate directions.

reaction | equation | compartment | EC | gene rule | PMID
octanoyl-[acp]:sulfur sulfurtransferase | 2 5'-deoxyadenosine + 2 L-methionine zwitterion + Lipoyl-[acp] ⇌ 2 S-adenosyl-L-methionine + 2 a sulfur acceptor + octanoyl-[acyl-carrier protein] | intracellular | 2.8.1.8 | SARLGA251_08430 | -
protein N6-(octanoyl)lysine:sulfur sulfurtransferase | 2 5'-deoxyadenosine + 2 L-methionine zwitterion + a [lipoyl-carrier protein] N6-lipoyl-L-lysine ⇌ 2 S-adenosyl-L-methionine + Protein N6-(octanoyl)lysine + 2 a sulfur acceptor | intracellular | 2.8.1.8 | SARLGA251_08430 | -
R07771 | AMP + a [lipoyl-carrier protein] N6-lipoyl-L-lysine ⇌ lipoyl-AMP(1-) + apoprotein | intracellular | 2.7.7.63 | SARLGA251_02890 or SARLGA251_09420 or SARLGA251_14390 | -
ATP:lipoate adenylyltransferase | H(+) + lipoate + ATP ⇌ diphosphate(3-) + lipoyl-AMP(1-) | intracellular | 2.7.7.63 | SARLGA251_02890 or SARLGA251_09420 or SARLGA251_14390 | -

Genes: SARLGA251_08430, SARLGA251_02890, SARLGA251_09420, SARLGA251_14390

Subsystem: Lipoic acid metabolism